AGORA2 Campylobacter jejuni subsp jejuni LMG 23269: Vitamin B12 metabolism
Organism: Campylobacter jejuni subsp jejuni LMG 23269
11 reactions and 1 gene.

1. adenosylcobinamide amidohydrolase (ADCOBASr), EC 3.5.1.90
   adenosyl-cobyric acid + 1-Aminopropan-2-ol ⇌ Adenosyl cobinamide + H2O  (cytosol)
   Genes: WP_002860377.1
   MetaNetX MNXR81558

2. Adenosyl cobinamide kinase (ADOCBIK), EC 2.7.1.156
   Adenosyl cobinamide + ATP → Adenosyl cobinamide phosphate + ADP + H+  (cytosol)
   MetaNetX MNXR81559

3. Adenosyl cobinamide phosphate guanyltransferase (ACBIPGT), EC 2.7.1.156
   Adenosyl cobinamide phosphate + GTP + H+ → Adenosine-GDP-cobinamide + Diphosphate  (cytosol)
   MetaNetX MNXR356

4. Adenosylcobalamin 5-phosphate synthase (ADOCBLS), EC 3.1.3.73
   Adenosine-GDP-cobinamide + N1-(alpha-D-ribosyl)-5,6-dimethylbenzimidazole → Adenosylcobalamin + GMP + H+  (cytosol)
   MetaNetX MNXR81563

5. Cobinamide adenyltransferase (CBIAT), EC 2.5.1.17
   ATP + Cobinamide + H+ ⇌ Adenosyl cobinamide + triphosphate(5-)  (cytosol)
   MetaNetX MNXR81868

6. Oxygen Independent coproporphyrinogen-III oxidase (CPPPGO2), EC 1.3.99.22
   2 S-Adenosyl-L-methionine + Coproporphyrinogen III → 2 CO2 + 2 5-Deoxyadenosine + 2 L-methionine + Protoporphyrinogen IX  (cytosol)
   MetaNetX MNXR1273

7. protoporphyrinogen oxidase (anaerobic) (PPPGO3), EC 1.3.3.4
   3 Fumarate + Protoporphyrinogen IX → Protoporphyrin + 3 Succinate  (cytosol)
   MetaNetX MNXR69778

8. alpha-ribazole 5-phosphate phosphatase (RZ5PP), EC 3.1.3.-
   N1-(5-Phospho-alpha-D-ribosyl)-5,6-dimethylbenzimidazole + H2O → phosphate + N1-(alpha-D-ribosyl)-5,6-dimethylbenzimidazole  (cytosol)
   MetaNetX MNXR4671

9. uroporphyrinogen methyltransferase (UPP3MT), EC 2.1.1.107
   2 S-Adenosyl-L-methionine + Uroporphyrinogen III → 2 S-Adenosyl-L-homocysteine + dihydrosirohydrochlorin + H+  (cytosol)
   MetaNetX MNXR5286

10. sirohydrochlorin dehydrogenase (NAD) (SHCHD2), EC 1.3.1.76, 2.1.1.107
   dihydrosirohydrochlorin + NAD+ → H+ + NADH + sirohydrochlorin  (cytosol)
   MetaNetX MNXR69898

11. sirohydrochlorin ferrochelatase (SHCHF), EC 2.1.1.107, 1.3.1.76, 4.99.1.4
   Fe2+ + sirohydrochlorin → 3 H+ + Siroheme  (cytosol)
   MetaNetX MNXR69900